Organism: Rattus norvegicus
Category: Metabolic

## Description
A triglyceride (TG, triacylglycerol, TAG, or triacylglyceride) is an ester derived from glycerol and three fatty acids. Triglycerides are the main constituents of body fat in humans and other animals, as well as vegetable fat. They are also present in the blood to enable the bidirectional transference of adipose fat and blood glucose from the liver, and are a major component of human skin oils (Wikipedia). De novo biosynthesis of triglycerides is also known as the phosphatidic acid pathway, and it is mainly associated with the liver and adipose tissue. All membrane-localized enzymes are coloured dark green in the image. First, dihydroxyacetone phosphate (or glycerone phosphate) from glycolysis is used by the cytosolic enzyme glycerol-3-phosphate dehydrogenase [NAD(+)] to synthesize sn-glycerol 3-phosphate. Second, the mitochondrial outer membrane enzyme glycerol-3-phosphate acyltransferase esterifies an acyl-group to the sn-1 position of sn-glycerol 3-phosphate to form 1-acyl-sn-glycerol 3-phosphate (lysophosphatidic acid or LPA). The next three steps are localized to the endoplasmic reticulum membrane. The enzyme 1-acyl-sn-glycerol-3-phosphate acyltransferase converts LPA into phosphatidic acid (1,2-diacyl-sn-glycerol 3-phosphate) by esterifying an acyl-group to the sn-2 position of the glycerol backbone. Next, magnesium-dependent phosphatidate phosphatase catalyzes the conversion of phosphatidic acid into diacylglycerol. Last, the enzyme diacylglycerol O-acyltransferase synthesizes triacylglycerol from diacylglycerol and a fatty acyl-CoA.

## Steps
1. NADH + Dihydroxyacetone phosphate + Hydrogen Ion => NAD + Glycerol 3-phosphate; enzyme: Glycerol-3-phosphate dehydrogenase [NAD(+)], cytoplasmic (Gpd1l)
2. Eicosatetraenoyl-CoA + Glycerol 3-phosphate => Coenzyme A + LPA(20:4(8Z,11Z,14Z,17Z)/0:0); enzyme: Glycerol-3-phosphate acyltransferase 2, mitochondrial (Gpat2)
3. Transport: LPA(20:4(8Z,11Z,14Z,17Z)/0:0) [Mitochondrial Outer Membrane] => LPA(20:4(8Z,11Z,14Z,17Z)/0:0) [Endoplasmic Reticulum Membrane]
4. LPA(20:4(8Z,11Z,14Z,17Z)/0:0) + Adrenoyl-CoA => Coenzyme A + PA(20:4(8Z,11Z,14Z,17Z)/22:4(7Z,10Z,13Z,16Z)); enzyme: 1-acylglycerol-3-phosphate O-acyltransferase 1
5. Water + PA(20:4(8Z,11Z,14Z,17Z)/22:4(7Z,10Z,13Z,16Z)) => DG(20:4(8Z,11Z,14Z,17Z)/22:4(7Z,10Z,13Z,16Z)/0:0) + Phosphate; enzyme: Lipin 2
6. Osbondoyl-CoA + DG(20:4(8Z,11Z,14Z,17Z)/22:4(7Z,10Z,13Z,16Z)/0:0) => Coenzyme A + TG(20:4(8Z,11Z,14Z,17Z)/22:4(7Z,10Z,13Z,16Z)/22:5(4Z,7Z,10Z,13Z,16Z)); enzyme: Diacylglycerol O-acyltransferase (Dgat1)

## Linked pathways
Glycolysis via Dihydroxyacetone phosphate

## Proteins
Glycerol-3-phosphate dehydrogenase [NAD(+)] (Gpd1l, D3ZAP9); Glycerol-3-phosphate acyltransferase 2, mitochondrial (Gpat2, D3ZI76); 1-acylglycerol-3-phosphate O-acyltransferase 1; Lipin 2; Diacylglycerol O-acyltransferase 1 (Dgat1, Q9ERM3)

## Metabolites
Adrenoyl-CoA; Coenzyme A; DG(20:4(8Z,11Z,14Z,17Z)/22:4(7Z,10Z,13Z,16Z)/0:0); Dihydroxyacetone phosphate; Eicosatetraenoyl-CoA; Glycerol 3-phosphate; Hydrogen Ion; LPA(20:4(8Z,11Z,14Z,17Z)/0:0); NAD; NADH; Osbondoyl-CoA; PA(20:4(8Z,11Z,14Z,17Z)/22:4(7Z,10Z,13Z,16Z)); Phosphate; TG(20:4(8Z,11Z,14Z,17Z)/22:4(7Z,10Z,13Z,16Z)/22:5(4Z,7Z,10Z,13Z,16Z)); Water

Pathway: De Novo Triacylglycerol Biosynthesis TG(20:4(8Z,11Z,14Z,17Z)/22:4(7Z,10Z,13Z,16Z)/22:5(4Z,7Z,10Z,13Z,16Z)) (SMP0092185, PW093206)